Pathway: Microbial metabolism in diverse environments - Comamonas aquatica (part 2 of 2)
KEGG pathway caqt01120
Organism: Comamonas aquatica (Prokaryotes > Bacteria > Betaproteobacteria > Comamonas)
Genes are placed on KEGG's reference pathway by orthology. The organism may not use every step.

Further reactions:
Fumarate + Acetoacetate <=> 4-Fumarylacetoacetate. Acetoacetate + Fumarate <=> 4-Fumarylacetoacetate + H2O (R01364, EC 3.7.1.2). Catalysed by fumarylacetoacetate (FAA) hydrolase: KAQ61_14885.
(S)-Malate <=> Glyoxylate. (S)-Malate + CoA <=> Acetyl-CoA + H2O + Glyoxylate (R00472, EC 2.3.3.9). Catalysed by malate synthase: KAQ61_15665.
Pyruvate <=> Phosphoenolpyruvate. ATP + Pyruvate <=> ADP + Phosphoenolpyruvate (R00200, EC 2.7.1.40). Catalysed by pyruvate kinase: pyk (KAQ61_15920).
Pyruvate <=> Acetyl-CoA. Pyruvate + CoA + NAD+ <=> Acetyl-CoA + CO2 + NADH + H+ (R00209, EC 1.2.1.104). Catalysed by pyruvate dehydrogenase E1 component: aceE (KAQ61_07585); dihydrolipoyl dehydrogenase: lpdA (KAQ61_07575), lpdA (KAQ61_07675), KAQ61_13015; pyruvate dehydrogenase E2 component (dihydrolipoyllysine-residue acetyltransferase): aceF (KAQ61_07580).
Pyruvate + Succinate semialdehyde <=> 2,4-Dihydroxyhept-2-enedioate. Succinate semialdehyde + Pyruvate <=> 2,4-Dihydroxyhept-2-enedioate (R01647, EC 4.1.2.52). Catalysed by 4-hydroxy-2-oxoheptanedioate aldolase: KAQ61_14320.
Succinate semialdehyde <=> Succinate. Succinate semialdehyde + NAD+ + H2O <=> Succinate + NADH + H+ (R00713, EC 1.2.1.16). Catalysed by succinate-semialdehyde dehydrogenase / glutarate-semialdehyde dehydrogenase: KAQ61_08285, KAQ61_14315.
Succinate semialdehyde <=> Succinate. Succinate semialdehyde + NADP+ + H2O <=> Succinate + NADPH + H+ (R00714, EC 1.2.1.16, 1.2.1.79). Catalysed by succinate-semialdehyde dehydrogenase / glutarate-semialdehyde dehydrogenase: KAQ61_08285, KAQ61_14315.
(S)-3-Hydroxybutanoyl-CoA <=> Acetoacetyl-CoA. (S)-3-Hydroxybutanoyl-CoA + NADP+ <=> Acetoacetyl-CoA + NADPH + H+ (R01976, EC 1.1.1.157). Catalysed by 3-hydroxybutyryl-CoA dehydrogenase: KAQ61_08250, KAQ61_14675.
Oxaloacetate <=> Phosphoenolpyruvate. GTP + Oxaloacetate <=> GDP + Phosphoenolpyruvate + CO2 (R00431, EC 4.1.1.32). Catalysed by phosphoenolpyruvate carboxykinase (GTP): KAQ61_16965.
Oxaloacetate <=> Phosphoenolpyruvate. ITP + Oxaloacetate <=> IDP + Phosphoenolpyruvate + CO2 (R00726, EC 4.1.1.32). Catalysed by phosphoenolpyruvate carboxykinase (GTP): KAQ61_16965.
L-Glutamate <=> L-Glutamine. 2 L-Glutamate + NADP+ <=> L-Glutamine + 2-Oxoglutarate + NADPH + H+ (R00114, EC 1.4.1.13). Catalysed by glutamate synthase (NADPH) large chain: KAQ61_00465; glutamate synthase (NADPH) small chain: KAQ61_00470.
L-Glutamate <=> 2-Oxoglutarate. L-Glutamate + NAD+ + H2O <=> 2-Oxoglutarate + Ammonia + NADH + H+ (R00243, EC 1.4.1.3). Catalysed by glutamate dehydrogenase (NAD(P)+): KAQ61_17005.
2-Oxoglutarate <=> Succinyl-CoA. 2-Oxoglutarate + CoA + NAD+ <=> Succinyl-CoA + CO2 + NADH + H+ (R08549, EC 1.2.1.105). Catalysed by 2-oxoglutarate dehydrogenase E1 component: KAQ61_07685; dihydrolipoyl dehydrogenase: lpdA, KAQ61_13015; 2-oxoglutarate dehydrogenase E2 component (dihydrolipoamide succinyltransferase): odhB (KAQ61_07680).
L-Glutamate <=> L-Glutamyl-tRNA(Glu). tRNA(Glu) + L-Glutamate + ATP <=> L-Glutamyl-tRNA(Glu) + Diphosphate + AMP (R05578, EC 6.1.1.17). Catalysed by glutamyl-tRNA synthetase: KAQ61_04900.
L-Glutamyl-tRNA(Glu) <=> (S)-4-Amino-5-oxopentanoate. L-Glutamyl-tRNA(Glu) + NADPH + H+ <=> (S)-4-Amino-5-oxopentanoate + tRNA(Glu) + NADP+ (R04109, EC 1.2.1.70). Catalysed by glutamyl-tRNA reductase: KAQ61_00805.
(S)-4-Amino-5-oxopentanoate <=> 5-Aminolevulinate. 5-Aminolevulinate <=> (S)-4-Amino-5-oxopentanoate (R02272, EC 5.4.3.8). Catalysed by glutamate-1-semialdehyde 2,1-aminomutase: hemL (KAQ61_13085).
5-Aminolevulinate <=> Porphobilinogen. 2 5-Aminolevulinate <=> Porphobilinogen + 2 H2O (R00036, EC 4.2.1.24). Catalysed by porphobilinogen synthase: hemB (KAQ61_17570).
Porphobilinogen <=> Hydroxymethylbilane. 4 Porphobilinogen + H2O <=> Hydroxymethylbilane + 4 Ammonia (R00084, EC 2.5.1.61). Catalysed by hydroxymethylbilane synthase: hemC (KAQ61_11000).
Hydroxymethylbilane <=> Uroporphyrinogen III. Hydroxymethylbilane <=> Uroporphyrinogen III + H2O (R03165, EC 4.2.1.75). Catalysed by uroporphyrinogen III methyltransferase / synthase: KAQ61_11010.
Uroporphyrinogen III <=> Precorrin 2. 2 S-Adenosyl-L-methionine + Uroporphyrinogen III <=> 2 S-Adenosyl-L-homocysteine + Precorrin 2 (R03194, EC 2.1.1.107). Catalysed by uroporphyrin-III C-methyltransferase: cobA (KAQ61_03240), cobA (KAQ61_12315); uroporphyrinogen III methyltransferase / synthase: KAQ61_11010.
Isocitrate <=> Glyoxylate. Isocitrate <=> Succinate + Glyoxylate (R00479, EC 4.1.3.1). Catalysed by isocitrate/methylisocitrate lyase: aceA.
3-Phospho-D-glycerate <=> 3-Phosphonooxypyruvate. 3-Phospho-D-glycerate + NAD+ <=> 3-Phosphonooxypyruvate + NADH + H+ (R01513, EC 1.1.1.95). Catalysed by D-3-phosphoglycerate dehydrogenase / 2-oxoglutarate reductase: KAQ61_06585, KAQ61_14460, serA (KAQ61_17410).
D-Fructose 6-phosphate <=> D-Fructose 1,6-bisphosphate. Diphosphate + D-Fructose 6-phosphate <=> Orthophosphate + D-Fructose 1,6-bisphosphate (R00764, EC 2.7.1.90). Catalysed by ATP-dependent phosphofructokinase / diphosphate-dependent phosphofructokinase: KAQ61_02015.
D-Ribose 5-phosphate <=> 5-Phospho-alpha-D-ribose 1-diphosphate. ATP + D-Ribose 5-phosphate <=> AMP + 5-Phospho-alpha-D-ribose 1-diphosphate (R01049, EC 2.7.6.1). Catalysed by ribose-phosphate pyrophosphokinase: KAQ61_00985.
L-Serine <=> O-Acetyl-L-serine. L-Serine + Acetyl-CoA <=> O-Acetyl-L-serine + CoA (R00586, EC 2.3.1.30). Catalysed by serine O-acetyltransferase: KAQ61_02055, cysE (KAQ61_03555).
Hydrogen sulfide + O-Acetyl-L-serine <=> Acetate + L-Cysteine. O-Acetyl-L-serine + Hydrogen sulfide <=> L-Cysteine + Acetate (R00897, EC 2.5.1.47). Catalysed by cysteine synthase: cysK (KAQ61_01585).
L-Serine <=> 5,10-Methylenetetrahydromethanopterin. L-Serine + 5,6,7,8-Tetrahydromethanopterin <=> 5,10-Methylenetetrahydromethanopterin + Glycine + H2O (R09099, EC 2.1.2.1). Catalysed by glycine hydroxymethyltransferase: KAQ61_03880.
2-Phospho-D-glycerate <=> 3-Phospho-D-glycerate (R01518, EC 5.4.2.11). Catalysed by 2,3-bisphosphoglycerate-dependent phosphoglycerate mutase: gpmA (KAQ61_12375); 2,3-bisphosphoglycerate-dependent phosphoglycerate mutase: KAQ61_13970.
alpha-D-Glucose 6-phosphate <=> beta-D-Fructose 6-phosphate (R02740, EC 5.3.1.9). Catalysed by glucose-6-phosphate isomerase: pgi.
3-Fumarylpyruvate <=> Fumarate + Pyruvate. 3-Fumarylpyruvate + H2O <=> Fumarate + Pyruvate (R01085, EC 3.7.1.20). Catalysed by fumarylpyruvate hydrolase: KAQ61_06690.
Formate <=> CO2. Formate + NAD+ <=> H+ + CO2 + NADH (R00519, EC 1.17.1.9). Catalysed by formate dehydrogenase major subunit: fdnG (KAQ61_01150), fdnG (KAQ61_06020); formate dehydrogenase iron-sulfur subunit: fdxH (KAQ61_01145), fdxH (KAQ61_06015); formate dehydrogenase subunit gamma: KAQ61_06010.
S-(Hydroxymethyl)glutathione <=> S-Formylglutathione. S-(Hydroxymethyl)glutathione + NAD+ <=> S-Formylglutathione + NADH + H+ (R06983, EC 1.1.1.284). Catalysed by S-(hydroxymethyl)glutathione dehydrogenase / alcohol dehydrogenase: KAQ61_10750, KAQ61_11745.
S-Formylglutathione <=> Formate. S-Formylglutathione + H2O <=> Formate + Glutathione (R00527, EC 3.1.2.12). Catalysed by S-formylglutathione hydrolase: fghA (KAQ61_10770), fghA (KAQ61_11760).
3-Hydroxybenzaldehyde <=> 3-Hydroxybenzoate. 3-Hydroxybenzaldehyde + NAD+ + H2O <=> 3-Hydroxybenzoate + NADH + H+ (R07667, EC 1.2.1.28). Catalysed by benzaldehyde dehydrogenase (NAD): KAQ61_02810.
4-Hydroxybenzaldehyde <=> 4-Hydroxybenzoate. 4-Hydroxybenzaldehyde + NAD+ + H2O <=> 4-Hydroxybenzoate + NADH + H+ (R01293, EC 1.2.1.28). Catalysed by benzaldehyde dehydrogenase (NAD): KAQ61_02810.
D-Gluconic acid <=> 2-Keto-D-gluconic acid. D-Gluconic acid + NADP+ <=> 2-Keto-D-gluconic acid + NADPH + H+ (R01739, EC 1.1.1.215). Catalysed by glyoxylate/hydroxypyruvate/2-ketogluconate reductase: KAQ61_05000.
L-Aspartate 4-semialdehyde <=> (2S,4S)-4-Hydroxy-2,3,4,5-tetrahydrodipicolinate. L-Aspartate 4-semialdehyde + Pyruvate <=> (2S,4S)-4-Hydroxy-2,3,4,5-tetrahydrodipicolinate + H2O (R10147, EC 4.3.3.7). Catalysed by 4-hydroxy-tetrahydrodipicolinate synthase: KAQ61_02830, KAQ61_08400.
L-2,4-Diaminobutanoate <=> 1,3-Diaminopropane. L-2,4-Diaminobutanoate <=> 1,3-Diaminopropane + CO2 (R07650, EC 4.1.1.86). Catalysed by L-2,4-diaminobutyrate decarboxylase: KAQ61_12120.
3-Hydroxypimeloyl-CoA <=> 3-Oxopimeloyl-CoA. 3-Hydroxypimeloyl-CoA + NAD+ <=> 3-Oxopimeloyl-CoA + NADH + H+ (R05305, EC 1.1.1.35). Catalysed by 3-hydroxyacyl-CoA dehydrogenase: KAQ61_09600, KAQ61_13460, KAQ61_13595.
3-Oxopimeloyl-CoA <=> Glutaryl-CoA. 3-Oxopimeloyl-CoA + CoA <=> Glutaryl-CoA + Acetyl-CoA (R05586, EC 2.3.1.16). Catalysed by acetyl-CoA acyltransferase: KAQ61_13590.
Xanthine <=> Urate. Xanthine + NAD+ + H2O <=> Urate + NADH + H+ (R02103, EC 1.17.1.4). Catalysed by xanthine dehydrogenase small subunit: xdhA (KAQ61_11425); xanthine dehydrogenase large subunit: xdhB (KAQ61_11430).
5-Hydroxyisourate <=> 5-Hydroxy-2-oxo-4-ureido-2,5-dihydro-1H-imidazole-5-carboxylate. 5-Hydroxyisourate + H2O <=> 5-Hydroxy-2-oxo-4-ureido-2,5-dihydro-1H-imidazole-5-carboxylate (R06601, EC 3.5.2.17). Catalysed by 5-hydroxyisourate hydrolase: uraH (KAQ61_11465).
(S)-Allantoin <=> Allantoate. (S)-Allantoin + H2O <=> Allantoate (R02425, EC 3.5.2.5). Catalysed by allantoinase: puuE (KAQ61_11475).
Urea <=> HCO3- + Ammonia. Urea + 2 H2O <=> HCO3- + 2 Ammonia (R13420, EC 3.5.1.5). Catalysed by urease subunit alpha: ureC (KAQ61_12960); urease subunit beta: KAQ61_12955; urease subunit gamma: KAQ61_12945.
Ammonia <=> L-Glutamine. ATP + L-Glutamate + Ammonia <=> ADP + Orthophosphate + L-Glutamine (R00253, EC 6.3.1.2). Catalysed by glutamine synthetase: glnA (KAQ61_10585).
(S)-Allantoin <=> (R)(-)-Allantoin (R03925, EC 5.1.99.3). Catalysed by allantoin racemase: KAQ61_11895.
Urate <=> 5-Hydroxyisourate. Urate + NADH + H+ + Oxygen <=> 5-Hydroxyisourate + NAD+ + H2O (R09514, EC 1.14.13.113). Catalysed by FAD-dependent urate hydroxylase: KAQ61_17980.
Acrylic acid <=> Acrylamide. Acrylic acid + Ammonia <=> Acrylamide + H2O (R05551, EC 3.5.1.4). Catalysed by amidase: KAQ61_11930.
O-Succinyl-L-homoserine + Hydrogen sulfide <=> L-Homocysteine + Succinate (R01288, EC 2.5.1.-). Catalysed by O-succinylhomoserine sulfhydrylase: KAQ61_04895.
3-Oxoadipate <=> 3-Oxoadipyl-CoA. Succinyl-CoA + 3-Oxoadipate <=> Succinate + 3-Oxoadipyl-CoA (R02990, EC 2.8.3.6). Catalysed by 3-oxoadipate CoA-transferase, alpha subunit: KAQ61_00450; 3-oxoadipate CoA-transferase, beta subunit: KAQ61_00445.
Thiosulfate <=> Sulfite. Thiosulfate + Cyanide ion <=> Sulfite + Thiocyanate (R01931, EC 2.8.1.1). Catalysed by thiosulfate/3-mercaptopyruvate sulfurtransferase: KAQ61_03095, KAQ61_10090.
Thiosulfate <=> Tetrathionate. Tetrathionate + 2 e- <=> 2 Thiosulfate (R10150). Catalysed by tetrathionate reductase subunit A: ttrA (KAQ61_06240); tetrathionate reductase subunit B: KAQ61_06250; tetrathionate reductase subunit C: nrfD (KAQ61_06245).
Parapyruvate <=> Pyruvate. Parapyruvate <=> 2 Pyruvate (R00008, EC 4.1.3.17). Catalysed by 4-hydroxy-4-methyl-2-oxoglutarate aldolase: KAQ61_14465.
D-Glucose 1-phosphate <=> UDP-glucose. UTP + D-Glucose 1-phosphate <=> Diphosphate + UDP-glucose (R00289, EC 2.7.7.9). Catalysed by UTP--glucose-1-phosphate uridylyltransferase: galU (KAQ61_11025).
4-Carboxy-4-hydroxy-2-oxoadipate <=> Pyruvate + Oxaloacetate. 4-Carboxy-4-hydroxy-2-oxoadipate <=> Oxaloacetate + Pyruvate (R00350, EC 4.1.3.17). Catalysed by 4-hydroxy-4-methyl-2-oxoglutarate aldolase: KAQ61_14465.
O-Phospho-L-serine <=> L-Serine. O-Phospho-L-serine + H2O <=> L-Serine + Orthophosphate (R00582, EC 3.1.3.3). Catalysed by phosphoserine phosphatase: serB (KAQ61_04585).
Ethanol <=> Acetaldehyde. Ethanol + NADP+ <=> Acetaldehyde + NADPH + H+ (R00746, EC 1.1.1.2). Catalysed by alcohol dehydrogenase (NADP+): KAQ61_17090.
Ethanol <=> Acetaldehyde. Ethanol + NAD+ <=> Acetaldehyde + NADH + H+ (R00754, EC 1.1.1.1). Catalysed by S-(hydroxymethyl)glutathione dehydrogenase / alcohol dehydrogenase: KAQ61_10750, KAQ61_11745.
D-Fructose 1-phosphate <=> Glycerone phosphate. D-Fructose 1-phosphate <=> Glycerone phosphate + D-Glyceraldehyde (R02568, EC 4.1.2.13). Catalysed by fructose-bisphosphate aldolase, class II: fba.
D-Glucono-1,5-lactone <=> D-Gluconic acid. D-Glucono-1,5-lactone + H2O <=> D-Gluconic acid (R01519, EC 3.1.1.17). Catalysed by gluconolactonase: KAQ61_14440, KAQ61_17135.
Butanoyl-CoA <=> Crotonoyl-CoA. Butanoyl-CoA + FAD <=> FADH2 + Crotonoyl-CoA (R01175, EC 1.3.8.1). Catalysed by butyryl-CoA dehydrogenase: KAQ61_00315.
Pyridoxamine <=> Pyridoxal. Pyridoxamine + H2O + Oxygen <=> Pyridoxal + Ammonia + Hydrogen peroxide (R01710, EC 1.4.3.5). Catalysed by pyridoxamine 5'-phosphate oxidase: pdxH (KAQ61_07000).
Pyridoxine <=> Pyridoxal. Pyridoxine + Oxygen <=> Pyridoxal + Hydrogen peroxide (R01711, EC 1.4.3.5). Catalysed by pyridoxamine 5'-phosphate oxidase: pdxH.
L-Homoserine <=> O-Phospho-L-homoserine. ATP + L-Homoserine <=> ADP + O-Phospho-L-homoserine (R01771, EC 2.7.1.39). Catalysed by homoserine kinase type II: KAQ61_13360.
O-Phospho-L-homoserine <=> L-Threonine. O-Phospho-L-homoserine + H2O <=> L-Threonine + Orthophosphate (R01466, EC 4.2.3.1). Catalysed by threonine synthase: KAQ61_02230.
L-Homoserine <=> L-Aspartate 4-semialdehyde. L-Homoserine + NAD+ <=> L-Aspartate 4-semialdehyde + NADH + H+ (R01773, EC 1.1.1.3). Catalysed by homoserine dehydrogenase: KAQ61_02225.
L-Homoserine <=> L-Aspartate 4-semialdehyde. L-Homoserine + NADP+ <=> L-Aspartate 4-semialdehyde + NADPH + H+ (R01775, EC 1.1.1.3). Catalysed by homoserine dehydrogenase: KAQ61_02225.
L-Homoserine <=> O-Succinyl-L-homoserine. Succinyl-CoA + L-Homoserine <=> CoA + O-Succinyl-L-homoserine (R01777, EC 2.3.1.46). Catalysed by homoserine O-acetyltransferase/O-succinyltransferase: KAQ61_16435.
(S)-Lactate <=> Pyruvate. (S)-Lactate + NAD+ <=> Pyruvate + NADH + H+ (R00703, EC 1.1.1.27). Catalysed by L-lactate dehydrogenase: KAQ61_16910.
epsilon-Caprolactone <=> 6-Hydroxyhexanoic acid. epsilon-Caprolactone + H2O <=> 6-Hydroxyhexanoic acid (R03751, EC 3.1.1.17). Catalysed by gluconolactonase: KAQ61_14440, KAQ61_17135.
N-Succinyl-LL-2,6-diaminoheptanedioate <=> LL-2,6-Diaminoheptanedioate. N-Succinyl-LL-2,6-diaminoheptanedioate + H2O <=> Succinate + LL-2,6-Diaminoheptanedioate (R02734, EC 3.5.1.18). Catalysed by succinyl-diaminopimelate desuccinylase: dapE (KAQ61_06735).
LL-2,6-Diaminoheptanedioate <=> meso-2,6-Diaminoheptanedioate (R02735, EC 5.1.1.7). Catalysed by diaminopimelate epimerase: dapF (KAQ61_01620).
meso-2,6-Diaminoheptanedioate <=> L-Lysine. meso-2,6-Diaminoheptanedioate <=> L-Lysine + CO2 (R00451, EC 4.1.1.20). Catalysed by diaminopimelate decarboxylase: lysA (KAQ61_12350).
2-Carboxy-2,5-dihydro-5-oxofuran-2-acetate <=> 3-Carboxy-cis,cis-muconate (R03307, EC 5.5.1.2). Catalysed by 3-carboxy-cis,cis-muconate cycloisomerase: KAQ61_12840.
2-Carboxy-2,5-dihydro-5-oxofuran-2-acetate <=> 2-Oxo-2,3-dihydrofuran-5-acetate. 2-Carboxy-2,5-dihydro-5-oxofuran-2-acetate <=> 2-Oxo-2,3-dihydrofuran-5-acetate + CO2 (R03470, EC 4.1.1.44). Catalysed by 4-carboxymuconolactone decarboxylase: KAQ61_12835.
3-Hydroxy-3-(4-methylpent-3-en-1-yl)glutaryl-CoA <=> 7-Methyl-3-oxo-6-octenoyl-CoA. 3-Hydroxy-3-(4-methylpent-3-en-1-yl)glutaryl-CoA <=> 7-Methyl-3-oxo-6-octenoyl-CoA + Acetate (R08090, EC 4.1.3.4). Catalysed by hydroxymethylglutaryl-CoA lyase: KAQ61_00030, KAQ61_10075.
7-Methyl-3-oxo-6-octenoyl-CoA <=> 5-Methylhex-4-enoyl-CoA + Acetyl-CoA. 7-Methyl-3-oxo-6-octenoyl-CoA + CoA <=> 5-Methylhex-4-enoyl-CoA + Acetyl-CoA (R08091, EC 2.3.1.16). Catalysed by acetyl-CoA acyltransferase: KAQ61_13590.
(2E)-5-Methylhexa-2,4-dienoyl-CoA <=> 3-Hydroxy-5-methylhex-4-enoyl-CoA. (2E)-5-Methylhexa-2,4-dienoyl-CoA + H2O <=> 3-Hydroxy-5-methylhex-4-enoyl-CoA (R08093, EC 4.2.1.17). Catalysed by enoyl-CoA hydratase: KAQ61_13165.
5-Methyl-3-oxo-4-hexenoyl-CoA <=> 3-Methylcrotonyl-CoA. 5-Methyl-3-oxo-4-hexenoyl-CoA + CoA <=> 3-Methylcrotonyl-CoA + Acetyl-CoA (R08095, EC 2.3.1.16). Catalysed by acetyl-CoA acyltransferase: KAQ61_13590.
O-Phospho-L-serine <=> 3-Phosphonooxypyruvate. O-Phospho-L-serine + 2-Oxoglutarate <=> 3-Phosphonooxypyruvate + L-Glutamate (R04173, EC 2.6.1.52). Catalysed by phosphoserine aminotransferase: serC (KAQ61_05180).
2,3,4,5-Tetrahydrodipicolinate <=> (2S,4S)-4-Hydroxy-2,3,4,5-tetrahydrodipicolinate. 2,3,4,5-Tetrahydrodipicolinate + NAD+ + H2O <=> (2S,4S)-4-Hydroxy-2,3,4,5-tetrahydrodipicolinate + NADH + H+ (R04198, EC 1.17.1.8). Catalysed by 4-hydroxy-tetrahydrodipicolinate reductase: dapB (KAQ61_15875).
2,3,4,5-Tetrahydrodipicolinate <=> (2S,4S)-4-Hydroxy-2,3,4,5-tetrahydrodipicolinate. 2,3,4,5-Tetrahydrodipicolinate + NADP+ + H2O <=> (2S,4S)-4-Hydroxy-2,3,4,5-tetrahydrodipicolinate + NADPH + H+ (R04199, EC 1.17.1.8). Catalysed by 4-hydroxy-tetrahydrodipicolinate reductase: dapB.
Protoanemonin <=> cis-Acetylacrylate. Protoanemonin + H2O <=> cis-Acetylacrylate (R05510, EC 3.1.1.45). Catalysed by carboxymethylenebutenolidase: KAQ61_17560.
2,3,4,5-Tetrahydrodipicolinate <=> N-Succinyl-2-L-amino-6-oxoheptanedioate. Succinyl-CoA + 2,3,4,5-Tetrahydrodipicolinate + H2O <=> CoA + N-Succinyl-2-L-amino-6-oxoheptanedioate (R04365, EC 2.3.1.117). Catalysed by 2,3,4,5-tetrahydropyridine-2,6-dicarboxylate N-succinyltransferase: dapD (KAQ61_06745).
N-Succinyl-LL-2,6-diaminoheptanedioate <=> N-Succinyl-2-L-amino-6-oxoheptanedioate. N-Succinyl-LL-2,6-diaminoheptanedioate + 2-Oxoglutarate <=> N-Succinyl-2-L-amino-6-oxoheptanedioate + L-Glutamate (R04475, EC 2.6.1.17). Catalysed by acetylornithine/N-succinyldiaminopimelate aminotransferase: KAQ61_11245; N-succinyldiaminopimelate aminotransferase: dapC (KAQ61_06750).
cis-4-Carboxymethylenebut-2-en-4-olide <=> 2-Maleylacetate. cis-4-Carboxymethylenebut-2-en-4-olide + H2O <=> 2-Maleylacetate (R03893, EC 3.1.1.45). Catalysed by carboxymethylenebutenolidase: KAQ61_17560.
trans-3-Chloro-2-propene-1-ol <=> trans-3-Chloroallyl aldehyde. trans-3-Chloro-2-propene-1-ol + NAD+ <=> trans-3-Chloroallyl aldehyde + NADH + H+ (R05233, EC 1.1.1.1). Catalysed by S-(hydroxymethyl)glutathione dehydrogenase / alcohol dehydrogenase: KAQ61_10750, KAQ61_11745.
cis-3-Chloro-2-propene-1-ol <=> cis-3-Chloroallyl aldehyde. cis-3-Chloro-2-propene-1-ol + NAD+ <=> cis-3-Chloroallyl aldehyde + NADH + H+ (R05234, EC 1.1.1.1). Catalysed by S-(hydroxymethyl)glutathione dehydrogenase / alcohol dehydrogenase: KAQ61_10750, KAQ61_11745.
Benzoylacetyl-CoA <=> Benzoyl-CoA. Benzoylacetyl-CoA + CoA <=> Benzoyl-CoA + Acetyl-CoA (R05506, EC 2.3.1.16). Catalysed by acetyl-CoA acyltransferase: KAQ61_13590.
cis-2-Chloro-4-carboxymethylenebut-2-en-1,4-olide <=> 2-Chloromaleylacetate. cis-2-Chloro-4-carboxymethylenebut-2-en-1,4-olide + H2O <=> 2-Chloromaleylacetate (R05511, EC 3.1.1.45). Catalysed by carboxymethylenebutenolidase: KAQ61_17560.
trans-4-Carboxymethylenebut-2-en-4-olide <=> 2-Maleylacetate. trans-4-Carboxymethylenebut-2-en-4-olide + H2O <=> 2-Maleylacetate (R06838, EC 3.1.1.45). Catalysed by carboxymethylenebutenolidase: KAQ61_17560.
Urea-1-carboxylate <=> CO2. Urea-1-carboxylate + H2O <=> 2 CO2 + 2 Ammonia (R00005, EC 3.5.1.54). Catalysed by allophanate hydrolase: atzF (KAQ61_16630).
2,5-Dichloro-carboxymethylenebut-2-en-4-olide <=> 2,5-Dichloro-4-oxohex-2-enedioate. 2,5-Dichloro-carboxymethylenebut-2-en-4-olide + H2O <=> 2,5-Dichloro-4-oxohex-2-enedioate (R06835, EC 3.1.1.45). Catalysed by carboxymethylenebutenolidase: KAQ61_17560.
1-Hydroxymethylnaphthalene <=> 1-Naphthaldehyde. 1-Hydroxymethylnaphthalene + NAD+ <=> 1-Naphthaldehyde + NADH + H+ (R06917, EC 1.1.1.1). Catalysed by S-(hydroxymethyl)glutathione dehydrogenase / alcohol dehydrogenase: KAQ61_10750, KAQ61_11745.
(2-Naphthyl)methanol <=> 2-Naphthaldehyde. (2-Naphthyl)methanol + NAD+ <=> 2-Naphthaldehyde + NADH + H+ (R06927, EC 1.1.1.1). Catalysed by S-(hydroxymethyl)glutathione dehydrogenase / alcohol dehydrogenase: KAQ61_10750, KAQ61_11745.
2-Phenylacetamide <=> Phenylacetic acid. 2-Phenylacetamide + H2O <=> Phenylacetic acid + Ammonia (R02540, EC 3.5.1.4). Catalysed by amidase: KAQ61_11930.
Benzamide <=> Benzoate. Benzamide + H2O <=> Benzoate + Ammonia (R05590, EC 3.5.1.4). Catalysed by amidase: KAQ61_11930.
Trinitrotoluene <=> 4-Hydroxylamino-2,6-dinitrotoluene. Trinitrotoluene + 2 NADPH + 2 H+ <=> 4-Hydroxylamino-2,6-dinitrotoluene + 2 NADP+ + H2O (R08014, EC 1.-.-.-). Catalysed by N-ethylmaleimide reductase: KAQ61_11815.
Trinitrotoluene <=> 4-Hydroxylamino-2,6-dinitrotoluene. Trinitrotoluene + 2 NADH + 2 H+ <=> 4-Hydroxylamino-2,6-dinitrotoluene + 2 NAD+ + H2O (R08017, EC 1.-.-.-). Catalysed by N-ethylmaleimide reductase: KAQ61_11815.
Trinitrotoluene <=> 2-Hydroxylamino-4,6-dinitrotoluene. Trinitrotoluene + 2 NADH + 2 H+ <=> 2-Hydroxylamino-4,6-dinitrotoluene + 2 NAD+ + H2O (R08042, EC 1.-.-.-). Catalysed by N-ethylmaleimide reductase: KAQ61_11815.
5-Fluoromuconolactone <=> 2-Maleylacetate. 5-Fluoromuconolactone + H2O <=> 2-Maleylacetate + Hydrofluoric acid (R08120, EC 3.1.1.45). Catalysed by carboxymethylenebutenolidase: KAQ61_17560.
4-Fluoromuconolactone <=> 2-Maleylacetate. 4-Fluoromuconolactone + H2O <=> 2-Maleylacetate + Hydrofluoric acid (R08121, EC 3.1.1.45). Catalysed by carboxymethylenebutenolidase: KAQ61_17560.
2,3,5-Trichlorodienelactone <=> 2,3,5-Trichloromaleylacetate. 2,3,5-Trichlorodienelactone + H2O <=> 2,3,5-Trichloromaleylacetate (R09136, EC 3.1.1.45). Catalysed by carboxymethylenebutenolidase: KAQ61_17560.
3-Chloro-2-methyldienelactone <=> 3-Chloro-2-methylmaleylacetate. 3-Chloro-2-methyldienelactone + H2O <=> 3-Chloro-2-methylmaleylacetate (R09220, EC 3.1.1.45). Catalysed by carboxymethylenebutenolidase: KAQ61_17560.
2-Chloro-5-methyl-cis-dienelactone <=> 2-Chloro-5-methylmaleylacetate. 2-Chloro-5-methyl-cis-dienelactone + H2O <=> 2-Chloro-5-methylmaleylacetate (R09222, EC 3.1.1.45). Catalysed by carboxymethylenebutenolidase: KAQ61_17560.
3,24-Dioxocholest-4-en-26-oyl-CoA <=> 3-Oxochol-4-en-24-oyl-CoA. 3,24-Dioxocholest-4-en-26-oyl-CoA + CoA <=> 3-Oxochol-4-en-24-oyl-CoA + Propanoyl-CoA (R13467, EC 2.3.1.16). Catalysed by acetyl-CoA acyltransferase: KAQ61_13590.
3,22-Dioxochol-4-en-24-oyl-CoA <=> 3-Oxopregnene-20-carboxyl-CoA. 3,22-Dioxochol-4-en-24-oyl-CoA + CoA <=> 3-Oxopregnene-20-carboxyl-CoA + Acetyl-CoA (R13471, EC 2.3.1.16). Catalysed by acetyl-CoA acyltransferase: KAQ61_13590.
3-[(3aS,4S,5R,7aS)-5-Hydroxy-7a-methyl-1-oxooctahydro-1H-inden-4-yl]-3-oxopropanoyl-CoA <=> (3aS,4S,5R,7aS)-5-Hydroxy-7a-methyl-1-oxooctahydro-1H-indene-4-carboxyl-CoA + Acetyl-CoA. 3-[(3aS,4S,5R,7aS)-5-Hydroxy-7a-methyl-1-oxooctahydro-1H-inden-4-yl]-3-oxopropanoyl-CoA + CoA <=> (3aS,4S,5R,7aS)-5-Hydroxy-7a-methyl-1-oxooctahydro-1H-indene-4-carboxyl-CoA + Acetyl-CoA (R13479, EC 2.3.1.16). Catalysed by acetyl-CoA acyltransferase: KAQ61_13590.
9-Carboxy-6-methyl-3,7-dioxononanoyl-CoA <=> 7-Carboxy-4-methyl-5-oxoheptanoyl-CoA. 9-Carboxy-6-methyl-3,7-dioxononanoyl-CoA + CoA <=> 7-Carboxy-4-methyl-5-oxoheptanoyl-CoA + Acetyl-CoA (R13483, EC 2.3.1.16). Catalysed by acetyl-CoA acyltransferase: KAQ61_13590.

Other genes on the map:
fdx (KAQ61_06185): ISC system 2Fe-2S type ferredoxin [K04755]

Modules complete in this genome:
Pentose phosphate pathway, non-oxidative phase, fructose-6P => ribose-5P (M00007)
Assimilatory nitrate reduction, nitrate => ammonia (M00531)
Phosphate acetyltransferase-acetate kinase pathway, acetyl-CoA => acetate (M00579)
CAM (Crassulacean acid metabolism), dark (M00168)
Sulfide oxidation, sulfide => sulfur (M00985)
